Exchange and demand reactions in Geobacter sulfurreducens PCA
Subsystem of iJS747 (opencobra/m_model_collection), a genome-scale metabolic model of Geobacter sulfurreducens PCA. It holds 16 reactions.

Boundary reactions, extracellular, both ways: antim; arsna; arsni2; cys-L; gln-L; ile-L; lac-D; lac-L; leu-L; lys-L; mal-L; pro-L; s; ss; val-L; wo4.